Pathway: Biosynthesis of cofactors - Altererythrobacter sp. N1
KEGG pathway altn01240
Organism: Altererythrobacter sp. N1 (Prokaryotes > Bacteria > Alphaproteobacteria > Altererythrobacter)
Projected from a reference pathway through KEGG orthologs, so not all of it need apply to this organism.
Only part of this genome's gene assignments is listed here.
Class: Pathway map

Cobalamin biosynthesis, cobyrinate a,c-diamide => cobalamin (module M00122, complete in this genome)
1) Cob(II)yrinate a,c diamide => Adenosyl cobyrinate a,c diamide. 2 ATP + 2 Cob(II)yrinate a,c diamide + [Reduced NADPH---hemoprotein reductase] <=> 2 Triphosphate + 2 Adenosyl cobyrinate a,c diamide + [Oxidized NADPH---hemoprotein reductase] (R12184, EC 2.5.1.17). Catalysed by cob(I)alamin adenosyltransferase: cobO (LBX01_06045).
2) Adenosyl cobyrinate a,c diamide => Adenosyl cobyrinate hexaamide. Reaction R05225.
3) Adenosyl cobyrinate hexaamide => Adenosyl cobinamide. ATP + Adenosyl cobyrinate hexaamide + (R)-1-Aminopropan-2-ol <=> ADP + Orthophosphate + Adenosyl cobinamide (R07302, EC 6.3.1.10). Catalysed by adenosylcobinamide-phosphate synthase: cbiB (LBX01_06000).
4) Adenosyl cobinamide => Adenosyl cobinamide phosphate. Adenosyl cobinamide + ATP <=> Adenosyl cobinamide phosphate + ADP (R05221, EC 2.7.1.156). Catalysed by adenosylcobinamide kinase / adenosylcobinamide-phosphate guanylyltransferase: cobU (LBX01_05990). Alternatively: Adenosyl cobinamide + GTP <=> Adenosyl cobinamide phosphate + GDP (R06558, EC 2.7.1.156). Catalysed by adenosylcobinamide kinase / adenosylcobinamide-phosphate guanylyltransferase: cobU.
  Alternative to steps 3-4: Adenosyl cobyrinate hexaamide => Adenosyl cobinamide phosphate. Adenosyl cobyrinate hexaamide + D-1-Aminopropan-2-ol O-phosphate + ATP <=> Adenosyl cobinamide phosphate + ADP + Orthophosphate (R06529, EC 6.3.1.10). Catalysed by adenosylcobinamide-phosphate synthase: cbiB.
5) Adenosyl cobinamide phosphate => Adenosine-GDP-cobinamide. Adenosyl cobinamide phosphate + GTP <=> Adenosine-GDP-cobinamide + Diphosphate (R05222, EC 2.7.7.62). Catalysed by adenosylcobinamide kinase / adenosylcobinamide-phosphate guanylyltransferase: cobU.
6) New starting compound: Dimethylbenzimidazole => N1-(5-Phospho-alpha-D-ribosyl)-5,6-dimethylbenzimidazole. Nicotinate D-ribonucleotide + Dimethylbenzimidazole <=> Nicotinate + N1-(5-Phospho-alpha-D-ribosyl)-5,6-dimethylbenzimidazole + H+ (R04148, EC 2.4.2.21). Catalysed by nicotinate-nucleotide--dimethylbenzimidazole phosphoribosyltransferase: cobT (LBX01_06020).
7) N1-(5-Phospho-alpha-D-ribosyl)-5,6-dimethylbenzimidazole => alpha-Ribazole. N1-(5-Phospho-alpha-D-ribosyl)-5,6-dimethylbenzimidazole + H2O <=> alpha-Ribazole + Orthophosphate (R04594, EC 3.1.3.73). Catalysed by alpha-ribazole phosphatase: LBX01_06015.
8) Adenosine-GDP-cobinamide + alpha-Ribazole => Cobamide coenzyme. Reaction R05223.

Lipoic acid biosynthesis, plants and bacteria, octanoyl-ACP => dihydrolipoyl-E2/H (module M00881, complete in this genome)
1) Octanoyl-[acp] => [Lipoyl-carrier protein E2]-N6-octanoyl-L-lysine. Octanoyl-[acp] + Lipoyl-carrier protein E2 <=> [Lipoyl-carrier protein E2]-N6-octanoyl-L-lysine + Acyl-carrier protein (R12427, EC 2.3.1.181). Catalysed by lipoyl(octanoyl) transferase: lipB (LBX01_00995).
2) [Lipoyl-carrier protein E2]-N6-octanoyl-L-lysine => Enzyme N6-(dihydrolipoyl)lysine. [Lipoyl-carrier protein E2]-N6-octanoyl-L-lysine + [Fe-S] cluster scaffold protein carrying a [4Fe-4S]2+ cluster + 2 S-Adenosyl-L-methionine + 2 Reduced [2Fe-2S] ferredoxin + 8 H+ <=> Enzyme N6-(dihydrolipoyl)lysine + [Fe-S] cluster scaffold protein + 2 Hydrogen sulfide + 4 Fe2+ + 2 L-Methionine + 2 5'-Deoxyadenosine + 2 Oxidized [2Fe-2S] ferredoxin (R12423, EC 2.8.1.8). Catalysed by lipoyl synthase: lipA (LBX01_12165).
3) From the substrate of step 1: Octanoyl-[acp] => [Glycine cleavage system H]-N6-octanoyl-L-lysine. Octanoyl-[acp] + Glycine cleavage system H <=> [Glycine cleavage system H]-N6-octanoyl-L-lysine + Acyl-carrier protein (R12428, EC 2.3.1.181). Catalysed by lipoyl(octanoyl) transferase: lipB.
4) [Glycine cleavage system H]-N6-octanoyl-L-lysine => Dihydrolipoylprotein. [Glycine cleavage system H]-N6-octanoyl-L-lysine + [Fe-S] cluster scaffold protein carrying a [4Fe-4S]2+ cluster + 2 S-Adenosyl-L-methionine + 2 Reduced [2Fe-2S] ferredoxin + 8 H+ <=> Dihydrolipoylprotein + [Fe-S] cluster scaffold protein + 2 Hydrogen sulfide + 4 Fe2+ + 2 L-Methionine + 2 5'-Deoxyadenosine + 2 Oxidized [2Fe-2S] ferredoxin (R12424, EC 2.8.1.8). Catalysed by lipoyl synthase: lipA.

Adenine ribonucleotide biosynthesis, IMP => ADP,ATP (module M00049, complete in this genome)
1) IMP => N6-(1,2-Dicarboxyethyl)-AMP. Reaction R01135.
2) N6-(1,2-Dicarboxyethyl)-AMP => AMP. N6-(1,2-Dicarboxyethyl)-AMP <=> Fumarate + AMP (R01083, EC 4.3.2.2). Catalysed by adenylosuccinate lyase: purB (LBX01_13190).
3) AMP => ADP. Reaction R00127 or R00333.
4) ADP => ATP. ATP + NDP <=> ADP + Nucleoside triphosphate (R00331, EC 2.7.4.6). Catalysed by nucleoside-diphosphate kinase: ndk (LBX01_14060).

Glutathione biosynthesis, glutamate => glutathione (module M00118, complete in this genome)
1) L-Glutamate => gamma-L-Glutamyl-L-cysteine. ATP + L-Glutamate + L-Cysteine <=> ADP + Orthophosphate + gamma-L-Glutamyl-L-cysteine (R00894, EC 6.3.2.2). Catalysed by glutamate---cysteine ligase: LBX01_00420.
2) gamma-L-Glutamyl-L-cysteine => Glutathione. ATP + gamma-L-Glutamyl-L-cysteine + Glycine <=> ADP + Orthophosphate + Glutathione (R00497, EC 6.3.2.3). Catalysed by glutathione synthase: gshB (LBX01_11150).

Pimeloyl-ACP biosynthesis, BioC-BioH pathway, malonyl-ACP => pimeloyl-ACP (module M00572, partly present)
1) Malonyl-[acyl-carrier protein] => Malonyl-[acp] methyl ester. Reaction R09543.
2) Malonyl-[acp] methyl ester => 3-Ketoglutaryl-[acp] methyl ester. Malonyl-[acp] methyl ester + Malonyl-[acyl-carrier protein] <=> 3-Ketoglutaryl-[acp] methyl ester + CO2 + Acyl-carrier protein (R10115, EC 2.3.1.179). Catalysed by 3-oxoacyl-[acyl-carrier-protein] synthase II: fabF (LBX01_09405).
3) 3-Ketoglutaryl-[acp] methyl ester => 3-Hydroxyglutaryl-[acp] methyl ester. 3-Ketoglutaryl-[acp] methyl ester + NADPH + H+ <=> 3-Hydroxyglutaryl-[acp] methyl ester + NADP+ (R10116, EC 1.1.1.100). Catalysed by 3-oxoacyl-[acyl-carrier protein] reductase: LBX01_10925.
4) 3-Hydroxyglutaryl-[acp] methyl ester => Enoylglutaryl-[acp] methyl ester. 3-Hydroxyglutaryl-[acp] methyl ester <=> Enoylglutaryl-[acp] methyl ester + H2O (R10117, EC 4.2.1.59). Catalysed by 3-hydroxyacyl-[acyl-carrier-protein] dehydratase: fabZ (LBX01_14735).
5) Enoylglutaryl-[acp] methyl ester => Glutaryl-[acp] methyl ester. Enoylglutaryl-[acp] methyl ester + NADPH + H+ <=> Glutaryl-[acp] methyl ester + NADP+ (R10118, EC 1.3.1.10). Catalysed by enoyl-[acyl-carrier protein] reductase I: fabI (LBX01_03045), fabI (LBX01_04130).
6) Glutaryl-[acp] methyl ester => 3-Ketopimeloyl-[acp] methyl ester. Glutaryl-[acp] methyl ester + Malonyl-[acyl-carrier protein] <=> 3-Ketopimeloyl-[acp] methyl ester + CO2 + Acyl-carrier protein (R10119, EC 2.3.1.179). Catalysed by 3-oxoacyl-[acyl-carrier-protein] synthase II: fabF.
7) 3-Ketopimeloyl-[acp] methyl ester => 3-Hydroxypimeloyl-[acp] methyl ester. 3-Ketopimeloyl-[acp] methyl ester + NADPH + H+ <=> 3-Hydroxypimeloyl-[acp] methyl ester + NADP+ (R10120, EC 1.1.1.100). Catalysed by 3-oxoacyl-[acyl-carrier protein] reductase: LBX01_10925.
8) 3-Hydroxypimeloyl-[acp] methyl ester => Enoylpimeloyl-[acp] methyl ester. 3-Hydroxypimeloyl-[acp] methyl ester <=> Enoylpimeloyl-[acp] methyl ester + H2O (R10121, EC 4.2.1.59). Catalysed by 3-hydroxyacyl-[acyl-carrier-protein] dehydratase: fabZ.
9) Enoylpimeloyl-[acp] methyl ester => Pimeloyl-[acyl-carrier protein] methyl ester. Enoylpimeloyl-[acp] methyl ester + NADPH + H+ <=> Pimeloyl-[acyl-carrier protein] methyl ester + NADP+ (R10122, EC 1.3.1.10). Catalysed by enoyl-[acyl-carrier protein] reductase I: fabI.
10) Pimeloyl-[acyl-carrier protein] methyl ester => Pimeloyl-[acyl-carrier protein]. Reaction R09725.

Heme biosynthesis, plants and bacteria, glutamate => heme (module M00121, partly present)
1) L-Glutamate => L-Glutamyl-tRNA(Glu). tRNA(Glu) + L-Glutamate + ATP <=> L-Glutamyl-tRNA(Glu) + Diphosphate + AMP (R05578, EC 6.1.1.17). Catalysed by glutamyl-tRNA synthetase: gltX (LBX01_08105), gltX (LBX01_12000).
2) L-Glutamyl-tRNA(Glu) => (S)-4-Amino-5-oxopentanoate. Reaction R04109.
3) (S)-4-Amino-5-oxopentanoate => 5-Aminolevulinate. Reaction R02272.
4) 5-Aminolevulinate => Porphobilinogen. 2 5-Aminolevulinate <=> Porphobilinogen + 2 H2O (R00036, EC 4.2.1.24). Catalysed by porphobilinogen synthase: hemB (LBX01_03275).
5) Porphobilinogen => Hydroxymethylbilane. 4 Porphobilinogen + H2O <=> Hydroxymethylbilane + 4 Ammonia (R00084, EC 2.5.1.61). Catalysed by hydroxymethylbilane synthase: hemC (LBX01_07485).
6) Hydroxymethylbilane => Uroporphyrinogen III. Reaction R03165.
7) Uroporphyrinogen III => Coproporphyrinogen III. Uroporphyrinogen III <=> Coproporphyrinogen III + 4 CO2 (R03197, EC 4.1.1.37). Catalysed by uroporphyrinogen decarboxylase: hemE (LBX01_03405).
8) Coproporphyrinogen III => Protoporphyrinogen IX. Coproporphyrinogen III + Oxygen <=> Protoporphyrinogen IX + 2 CO2 + 2 H2O (R03220, EC 1.3.3.3). Catalysed by coproporphyrinogen III oxidase: hemF (LBX01_10310). Alternatively: Coproporphyrinogen III + 2 S-Adenosyl-L-methionine <=> Protoporphyrinogen IX + 2 CO2 + 2 L-Methionine + 2 5'-Deoxyadenosine (R06895, EC 1.3.98.3). Catalysed by oxygen-independent coproporphyrinogen III oxidase: hemN (LBX01_00205).
9) Protoporphyrinogen IX => Protoporphyrin. Reaction R03222 or R09489 or R12605.
10) Protoporphyrin => Heme. Protoporphyrin + Fe2+ <=> Heme + 2 H+ (R00310, EC 4.98.1.1). Catalysed by protoporphyrin/coproporphyrin ferrochelatase: hemH (LBX01_01175).

Pyridoxal phosphate biosynthesis, erythrose-4P => pyridoxal-P (module M00124, partly present)
1) D-Erythrose 4-phosphate <=> 4-Phospho-D-erythronate. Reaction R01825.
2) 4-Phospho-D-erythronate <=> 2-Oxo-3-hydroxy-4-phosphobutanoate. Reaction R04210.
3) 2-Oxo-3-hydroxy-4-phosphobutanoate <=> O-Phospho-4-hydroxy-L-threonine. Reaction R05085.
4) O-Phospho-4-hydroxy-L-threonine => 2-Amino-3-oxo-4-phosphonooxybutyrate. O-Phospho-4-hydroxy-L-threonine + NAD+ <=> 2-Amino-3-oxo-4-phosphonooxybutyrate + NADH + H+ (R05681, EC 1.1.1.262). Catalysed by 4-hydroxythreonine-4-phosphate dehydrogenase: pdxA (LBX01_14085).
5) 2-Amino-3-oxo-4-phosphonooxybutyrate => 3-Amino-2-oxopropyl phosphate. 2-Amino-3-oxo-4-phosphonooxybutyrate <=> 3-Amino-2-oxopropyl phosphate + CO2 (R07406, EC 1.1.1.262). Catalysed by 4-hydroxythreonine-4-phosphate dehydrogenase: pdxA.
6) 3-Amino-2-oxopropyl phosphate => Pyridoxine phosphate. 3-Amino-2-oxopropyl phosphate + 1-Deoxy-D-xylulose 5-phosphate <=> Pyridoxine phosphate + Orthophosphate + 2 H2O (R05838, EC 2.6.99.2). Catalysed by pyridoxine 5-phosphate synthase: LBX01_13905.
7) Pyridoxine phosphate => Pyridoxal phosphate. Pyridoxine phosphate + Oxygen <=> Hydrogen peroxide + Pyridoxal phosphate (R00278, EC 1.4.3.5). Catalysed by pyridoxamine 5'-phosphate oxidase: pdxH (LBX01_03030).

Pyrimidine ribonucleotide biosynthesis, UMP => UDP/UTP,CDP/CTP (module M00052, partly present)
1) UMP <=> UDP. ATP + UMP <=> ADP + UDP (R00158, EC 2.7.4.22). Catalysed by uridylate kinase: pyrH (LBX01_14775).
2) UDP <=> UTP. ATP + UDP <=> ADP + UTP (R00156, EC 2.7.4.6). Catalysed by nucleoside-diphosphate kinase: ndk.
3) UTP => CTP. Reaction R00571 or R00573.
4) CTP <=> CDP. ATP + CDP <=> ADP + CTP (R00570, EC 2.7.4.6). Catalysed by nucleoside-diphosphate kinase: ndk.

C1-unit interconversion, prokaryotes (module M00140, partly present)
1) Tetrahydrofolate => 5,10-Methylenetetrahydrofolate. 5,10-Methylenetetrahydrofolate + Glycine + H2O <=> Tetrahydrofolate + L-Serine (R00945, EC 2.1.2.1). Catalysed by glycine hydroxymethyltransferase: LBX01_11375.
2) 5,10-Methylenetetrahydrofolate <=> 5,10-Methenyltetrahydrofolate. 5,10-Methylenetetrahydrofolate + NADP+ <=> 5,10-Methenyltetrahydrofolate + NADPH (R01220, EC 1.5.1.5). Catalysed by methylenetetrahydrofolate dehydrogenase (NADP+) / methenyltetrahydrofolate cyclohydrolase: folD (LBX01_07800).
3) 5,10-Methenyltetrahydrofolate <=> 10-Formyltetrahydrofolate. 5,10-Methenyltetrahydrofolate + H2O <=> 10-Formyltetrahydrofolate + H+ (R01655, EC 3.5.4.9). Catalysed by methylenetetrahydrofolate dehydrogenase (NADP+) / methenyltetrahydrofolate cyclohydrolase: folD.
4) 10-Formyltetrahydrofolate => Tetrahydrofolate. Reaction R00943.

NAD biosynthesis, aspartate => quinolinate => NAD (module M00115, partly present)
1) L-Aspartate => Iminoaspartate. L-Aspartate + Oxygen <=> Iminoaspartate + Hydrogen peroxide (R00481, EC 1.4.3.16). Catalysed by L-aspartate oxidase: nadB (LBX01_07885).
2) Iminoaspartate => Quinolinate. Quinolinate + 2 H2O + Orthophosphate <=> Iminoaspartate + Glycerone phosphate (R04292, EC 2.5.1.72). Catalysed by quinolinate synthase: nadA (LBX01_00965).
3) Quinolinate => Nicotinate D-ribonucleotide. Nicotinate D-ribonucleotide + Diphosphate + CO2 <=> Quinolinate + 5-Phospho-alpha-D-ribose 1-diphosphate (R03348, EC 2.4.2.19). Catalysed by nicotinate-nucleotide pyrophosphorylase (carboxylating): nadC (LBX01_04920).
4) Nicotinate D-ribonucleotide => Deamino-NAD+. Reaction R03005.
5) Deamino-NAD+ => NAD+. Reaction R00189 or R00257.

Pantothenate biosynthesis, 2-oxoisovalerate/spermine => pantothenate (module M00913, partly present)
1) 3-Methyl-2-oxobutanoic acid => 2-Dehydropantoate. 5,10-Methylenetetrahydrofolate + 3-Methyl-2-oxobutanoic acid + H2O <=> Tetrahydrofolate + 2-Dehydropantoate (R01226, EC 2.1.2.11). Catalysed by 3-methyl-2-oxobutanoate hydroxymethyltransferase: panB (LBX01_12565).
2) 2-Dehydropantoate => (R)-Pantoate. Reaction R02472.
3) New starting compound: Spermine => 3-Aminopropanal. Reaction R09076.
4) 3-Aminopropanal => beta-Alanine. 3-Aminopropanal + NAD+ + H2O <=> beta-Alanine + NADH + H+ (R00904, EC 1.2.1.3). Catalysed by aldehyde dehydrogenase (NAD+): LBX01_06660.
5) (R)-Pantoate + beta-Alanine => Pantothenate. ATP + (R)-Pantoate + beta-Alanine <=> AMP + Diphosphate + Pantothenate (R02473, EC 6.3.2.1). Catalysed by pantoate--beta-alanine ligase: panC (LBX01_06070).

Thiamine biosynthesis, archaea, AIR (+ NAD+) => TMP/TPP (module M00896, partly present)
1) Glycine + NAD+ => ADP-5-ethyl-4-methylthiazole-2-carboxylate. Reaction R12026.
2) ADP-5-ethyl-4-methylthiazole-2-carboxylate => 2-(2-Carboxy-4-methylthiazol-5-yl)ethyl phosphate. Reaction R10711.
3) New starting compound: Aminoimidazole ribotide => 4-Amino-2-methyl-5-(phosphooxymethyl)pyrimidine. Aminoimidazole ribotide + S-Adenosyl-L-methionine <=> 4-Amino-2-methyl-5-(phosphooxymethyl)pyrimidine + 5'-Deoxyadenosine + L-Methionine + Formate + CO (R03472, EC 4.1.99.17). Catalysed by phosphomethylpyrimidine synthase: thiC (LBX01_15965).
4) 4-Amino-2-methyl-5-(phosphooxymethyl)pyrimidine => 4-Amino-5-hydroxymethyl-2-methylpyrimidine diphosphate. ATP + 4-Amino-2-methyl-5-(phosphooxymethyl)pyrimidine <=> ADP + 4-Amino-5-hydroxymethyl-2-methylpyrimidine diphosphate (R04509, EC 2.7.4.7). Catalysed by hydroxymethylpyrimidine/phosphomethylpyrimidine kinase: thiD (LBX01_15375).
5) 4-Amino-5-hydroxymethyl-2-methylpyrimidine diphosphate + 2-(2-Carboxy-4-methylthiazol-5-yl)ethyl phosphate => Thiamin monophosphate. Reaction R10712.
6) Thiamin monophosphate => Thiamin diphosphate. ATP + Thiamin monophosphate <=> ADP + Thiamin diphosphate (R00617, EC 2.7.4.16). Catalysed by thiamine-monophosphate kinase: thiL (LBX01_09010).

Further reactions
  Uroporphyrinogen III => Precorrin 2. 2 S-Adenosyl-L-methionine + Uroporphyrinogen III <=> 2 S-Adenosyl-L-homocysteine + Precorrin 2 (R03194, EC 2.1.1.107). Catalysed by uroporphyrin-III C-methyltransferase: cobA (LBX01_14585).
  Hydrogenobyrinate a,c diamide => Cob(II)yrinate a,c diamide. Hydrogenobyrinate a,c diamide + Cobalt ion + ATP + H2O <=> Cob(II)yrinate a,c diamide + Orthophosphate + ADP + H+ (R05227, EC 6.6.1.2). Catalysed by cobaltochelatase CobS: cobS (LBX01_09080); cobaltochelatase CobT: cobT (LBX01_13460).
  GTP => 2,5-Diamino-6-(5-phospho-D-ribosylamino)pyrimidin-4(3H)-one. GTP + 4 H2O <=> Formate + 2,5-Diamino-6-(5-phospho-D-ribosylamino)pyrimidin-4(3H)-one + 2 Orthophosphate (R00425, EC 3.5.4.25). Catalysed by GTP cyclohydrolase II: ribA (LBX01_02620); 3,4-dihydroxy 2-butanone 4-phosphate synthase / GTP cyclohydrolase II: ribB (LBX01_13935).
  2,5-Diamino-6-(5-phospho-D-ribosylamino)pyrimidin-4(3H)-one => 5-Amino-6-(5'-phosphoribosylamino)uracil. 2,5-Diamino-6-(5-phospho-D-ribosylamino)pyrimidin-4(3H)-one + H2O <=> 5-Amino-6-(5'-phosphoribosylamino)uracil + Ammonia (R03459, EC 3.5.4.26). Catalysed by diaminohydroxyphosphoribosylaminopyrimidine deaminase / 5-amino-6-(5-phosphoribosylamino)uracil reductase: ribD (LBX01_00840).
  5-Amino-6-(5'-phosphoribosylamino)uracil => 5-Amino-6-(5'-phospho-D-ribitylamino)uracil. 5-Amino-6-(5'-phospho-D-ribitylamino)uracil + NADP+ <=> 5-Amino-6-(5'-phosphoribosylamino)uracil + NADPH + H+ (R03458, EC 1.1.1.193). Catalysed by diaminohydroxyphosphoribosylaminopyrimidine deaminase / 5-amino-6-(5-phosphoribosylamino)uracil reductase: ribD.
  D-Ribulose 5-phosphate => L-3,4-Dihydroxybutan-2-one 4-phosphate. D-Ribulose 5-phosphate <=> L-3,4-Dihydroxybutan-2-one 4-phosphate + Formate (R07281, EC 4.1.99.12). Catalysed by 3,4-dihydroxy 2-butanone 4-phosphate synthase / GTP cyclohydrolase II: ribB.
  5-Amino-6-(1-D-ribitylamino)uracil + L-3,4-Dihydroxybutan-2-one 4-phosphate => 6,7-Dimethyl-8-(D-ribityl)lumazine. 5-Amino-6-(1-D-ribitylamino)uracil + L-3,4-Dihydroxybutan-2-one 4-phosphate <=> 6,7-Dimethyl-8-(D-ribityl)lumazine + 2 H2O + Orthophosphate (R04457, EC 2.5.1.78). Catalysed by 6,7-dimethyl-8-ribityllumazine synthase: ribH (LBX01_12280).
  4-Hydroxybenzoate + all-trans-Polyprenyl diphosphate => 4-Hydroxy-3-polyprenylbenzoate. all-trans-Polyprenyl diphosphate + 4-Hydroxybenzoate <=> 4-Hydroxy-3-polyprenylbenzoate + Diphosphate (R05000, EC 2.5.1.39). Catalysed by 4-hydroxybenzoate polyprenyltransferase: ubiA (LBX01_00410).
  2-Polyprenyl-6-hydroxyphenol => 2-Polyprenyl-6-methoxyphenol. 2-Polyprenyl-6-hydroxyphenol + S-Adenosyl-L-methionine <=> 2-Polyprenyl-6-methoxyphenol + S-Adenosyl-L-homocysteine (R08769, EC 2.1.1.222). Catalysed by 2-polyprenyl-6-hydroxyphenyl methylase / 3-demethylubiquinone-9 3-methyltransferase: ubiG (LBX01_08180).
  3-Demethylubiquinol => Ubiquinol. S-Adenosyl-L-methionine + 3-Demethylubiquinol <=> S-Adenosyl-L-homocysteine + Ubiquinol (R12657, EC 2.1.1.64). Catalysed by 2-polyprenyl-6-hydroxyphenyl methylase / 3-demethylubiquinone-9 3-methyltransferase: ubiG.
  Coproporphyrin III => Fe-coproporphyrin III. Fe-coproporphyrin III + 2 H+ <=> Coproporphyrin III + Fe2+ (R11329, EC 4.99.1.9). Catalysed by protoporphyrin/coproporphyrin ferrochelatase: hemH.
  3-Hydroxy-L-kynurenine => 3-Hydroxyanthranilate. 3-Hydroxy-L-kynurenine + H2O <=> 3-Hydroxyanthranilate + L-Alanine (R02668, EC 3.7.1.3). Catalysed by kynureninase: kynU (LBX01_15895).
  D-Fructose 6-phosphate => D-Mannose 6-phosphate. D-Mannose 6-phosphate <=> D-Fructose 6-phosphate (R00772, EC 5.3.1.8). Catalysed by mannose-6-phosphate isomerase: LBX01_07220.
  Glycine => 5-Aminolevulinate. Succinyl-CoA + Glycine <=> 5-Aminolevulinate + CoA + CO2 (R00830, EC 2.3.1.37). Catalysed by 5-aminolevulinate synthase: hemA (LBX01_10610).
  6-(Hydroxymethyl)-7,8-dihydropterin => Dihydropteroate. 6-(Hydroxymethyl)-7,8-dihydropterin + 4-Aminobenzoate <=> Dihydropteroate + H2O (R03066, EC 2.5.1.15). Catalysed by dihydropteroate synthase: folP (LBX01_14020).
  6-Hydroxymethyl-7,8-dihydropterin diphosphate => Dihydropteroate. 6-Hydroxymethyl-7,8-dihydropterin diphosphate + 4-Aminobenzoate <=> Diphosphate + Dihydropteroate (R03067, EC 2.5.1.15). Catalysed by dihydropteroate synthase: folP.
  D-Glucose 1-phosphate => UDP-glucose. UTP + D-Glucose 1-phosphate <=> Diphosphate + UDP-glucose (R00289, EC 2.7.7.9). Catalysed by UTP--glucose-1-phosphate uridylyltransferase: LBX01_02865.
  Pantetheine 4'-phosphate => Dephospho-CoA. ATP + Pantetheine 4'-phosphate <=> Diphosphate + Dephospho-CoA (R03035, EC 2.7.7.3). Catalysed by pantetheine-phosphate adenylyltransferase: coaD (LBX01_12415).
  L-Glutamine => Carbamoyl phosphate. 2 ATP + L-Glutamine + HCO3- + H2O <=> 2 ADP + Orthophosphate + L-Glutamate + Carbamoyl phosphate (R00575, EC 6.3.5.5). Catalysed by carbamoyl-phosphate synthase large subunit: carB (LBX01_12325); carbamoyl-phosphate synthase small subunit: carA (LBX01_12330).
  N-Carbamoyl-L-aspartate => (S)-Dihydroorotate. (S)-Dihydroorotate + H2O <=> N-Carbamoyl-L-aspartate (R01993, EC 3.5.2.3). Catalysed by dihydroorotase: LBX01_06355, pyrC (LBX01_15900).
  Orotate + 5-Phospho-alpha-D-ribose 1-diphosphate => Orotidine 5'-phosphate. Orotidine 5'-phosphate + Diphosphate <=> Orotate + 5-Phospho-alpha-D-ribose 1-diphosphate (R01870, EC 2.4.2.10). Catalysed by orotate phosphoribosyltransferase: pyrE (LBX01_13900).
  Orotidine 5'-phosphate => UMP. Orotidine 5'-phosphate <=> UMP + CO2 (R00965, EC 4.1.1.23). Catalysed by orotidine-5'-phosphate decarboxylase: pyrF (LBX01_13200).
  7,8-Diaminononanoate => Dethiobiotin. ATP + 7,8-Diaminononanoate + CO2 <=> ADP + Orthophosphate + Dethiobiotin (R03182, EC 6.3.3.3). Catalysed by dethiobiotin synthetase: bioD (LBX01_06050).
  Dethiobiotin => Biotin. Dethiobiotin + Sulfur donor + 2 S-Adenosyl-L-methionine + 2 e- + 2 H+ <=> Biotin + 2 L-Methionine + 2 5'-Deoxyadenosine (R01078, EC 2.8.1.6). Catalysed by biotin synthase: bioB (LBX01_10705).
  Dephospho-CoA => CoA. ATP + Dephospho-CoA <=> ADP + CoA (R00130, EC 2.7.1.24). Catalysed by dephospho-CoA kinase: coaE (LBX01_03425).
  GTP => (8S)-3',8-Cyclo-7,8-dihydroguanosine 5'-triphosphate. GTP + S-Adenosyl-L-methionine + Reduced acceptor <=> (8S)-3',8-Cyclo-7,8-dihydroguanosine 5'-triphosphate + 5'-Deoxyadenosine + L-Methionine + Acceptor (R09394, EC 4.1.99.22). Catalysed by GTP 3',8-cyclase: moaA (LBX01_13830).
  (8S)-3',8-Cyclo-7,8-dihydroguanosine 5'-triphosphate => Precursor Z. (8S)-3',8-Cyclo-7,8-dihydroguanosine 5'-triphosphate + H2O <=> Precursor Z + Diphosphate (R11372, EC 4.6.1.17). Catalysed by cyclic pyranopterin monophosphate synthase: moaC (LBX01_12020).
  Molybdopterin => Adenylated molybdopterin. ATP + Molybdopterin <=> Diphosphate + Adenylated molybdopterin (R09726, EC 2.7.7.75). Catalysed by molybdopterin adenylyltransferase: moaB (LBX01_11655).
  8-Amino-7-(carboxyamino)nonanoate => Dethiobiotin. 8-Amino-7-(carboxyamino)nonanoate + ATP <=> Dethiobiotin + ADP + Orthophosphate (R12934, EC 6.3.3.3). Catalysed by dethiobiotin synthetase: bioD.
  7,8-Dihydroneopterin 3'-triphosphate => 7,8-Dihydroneopterin. 7,8-Dihydroneopterin 3'-triphosphate + 3 H2O <=> 7,8-Dihydroneopterin + 3 Orthophosphate (R04620, EC 3.1.3.1). Catalysed by alkaline phosphatase D: LBX01_02915.
  Chorismate => 4-Amino-4-deoxychorismate. Chorismate + L-Glutamine <=> 4-Amino-4-deoxychorismate + L-Glutamate (R01716, EC 2.6.1.85). Catalysed by para-aminobenzoate synthetase / 4-amino-4-deoxychorismate lyase: pabB (LBX01_02580).
  4-Amino-4-deoxychorismate => 4-Aminobenzoate. 4-Amino-4-deoxychorismate <=> 4-Aminobenzoate + Pyruvate (R05553, EC 4.1.3.38). Catalysed by para-aminobenzoate synthetase / 4-amino-4-deoxychorismate lyase: pabB.
  GTP => 7,8-Dihydroneopterin 3'-triphosphate. GTP + H2O <=> 7,8-Dihydroneopterin 3'-triphosphate + Formate (R00424, EC 3.5.4.16). Catalysed by GTP cyclohydrolase IA: folE (LBX01_10795).
  UDP-glucuronate <=> UDP-D-galacturonate (R01385, EC 5.1.3.6). Catalysed by UDP-glucuronate 4-epimerase: LBX01_03075, LBX01_03190.
  4-Amino-5-hydroxymethyl-2-methylpyrimidine => 4-Amino-2-methyl-5-(phosphooxymethyl)pyrimidine. ATP + 4-Amino-5-hydroxymethyl-2-methylpyrimidine <=> ADP + 4-Amino-2-methyl-5-(phosphooxymethyl)pyrimidine (R03471, EC 2.7.1.49). Catalysed by hydroxymethylpyrimidine/phosphomethylpyrimidine kinase: thiD.
  Enzyme N6-(dihydrolipoyl)lysine <=> Enzyme N6-(lipoyl)lysine. Enzyme N6-(dihydrolipoyl)lysine + NAD+ <=> Enzyme N6-(lipoyl)lysine + NADH + H+ (R07618, EC 1.8.1.4). Catalysed by dihydrolipoyl dehydrogenase: lpdA (LBX01_10145), lpdA (LBX01_11305).
  L-Methionine => S-Adenosyl-L-methionine. Orthophosphate + Diphosphate + S-Adenosyl-L-methionine <=> ATP + L-Methionine + H2O (R00177, EC 2.5.1.6). Catalysed by S-adenosylmethionine synthetase: metK (LBX01_01375).
  Cob(I)alamin => Cobamide coenzyme. ATP + Cob(I)alamin <=> Triphosphate + Cobamide coenzyme (R01492, EC 2.5.1.17). Catalysed by cob(I)alamin adenosyltransferase: cobO.

Other genes on the map
  folK (LBX01_07070): 2-amino-4-hydroxy-6-hydroxymethyldihydropteridine diphosphokinase [K00950; EC 2.7.6.3]

Modules complete in this genome
  Adenine ribonucleotide biosynthesis, IMP => ADP,ATP (M00049)
  Glutathione biosynthesis, glutamate => glutathione (M00118)
  Coenzyme A biosynthesis, pantothenate => CoA (M00120)
  Cobalamin biosynthesis, cobyrinate a,c-diamide => cobalamin (M00122)
  Biotin biosynthesis, pimeloyl-ACP/CoA => biotin (M00123)
  Lipoic acid biosynthesis, plants and bacteria, octanoyl-ACP => dihydrolipoyl-E2/H (M00881)
